# Porphyrin metabolism - Candidatus Portiera aleyrodidarum AD-CAI
KEGG pathway plc00860
Organism: Candidatus Portiera aleyrodidarum AD-CAI (Prokaryotes > Bacteria > other Gammaproteobacteria > Portiera)
Genes are placed on KEGG's reference pathway by orthology. The organism may not use every step.
Class: Metabolism > Metabolism of cofactors and vitamins

Porphyrins are a group of chemical compounds with the backbone ring structure consisting of four linked pyrrole units. Metal complexes of porphyrins, as well as those of corrinoids with the one-carbon shorter ring structure, play important biological roles. They include iron-containing heme, magnesium-containing chlorophyll, nickel-containing coenzyme F430 and cobalt-containing cobamide (such as vitamin B12 coenzyme) as shown in this map.

## Reactions
L-Glutamate => L-Glutamyl-tRNA(Glu). tRNA(Glu) + L-Glutamate + ATP <=> L-Glutamyl-tRNA(Glu) + Diphosphate + AMP (R05578, EC 6.1.1.17). Catalysed by glutamyl-tRNA synthetase: gltX (PAD_081).
Heme => Heme O. Heme + H2O + trans,trans-Farnesyl diphosphate <=> Heme O + Diphosphate (R07411, EC 2.5.1.141). Catalysed by heme o synthase: cyoE (PAD_156).
